Nitrogen metabolism in an organism or community that the file does not name
Subsystem of SRR9206443.asm1 (Gibbons-Lab/2021_microbiome_course_data), a genome-scale metabolic model of an organism or community that the file does not name. It holds 14 reactions and 11 genes.
The model file names no subsystems; reactions are grouped by the subsystem or pathway that their identifiers have in BiGG, VMH, KEGG or MetaCyc, so a group may be only a fragment of its pathway.

- Agmatine + H2O → N-Carbamoylputrescine + Ammonium in the cytosol. Agmatine deaminase (EC 3.5.3.12), encoded by k141_93_141.
- N-Carbamoylputrescine + 2 H2O + H+ → Bicarbonate + Ammonium + Putrescine in the cytosol. N-carbamoylputrescine amidohydrolase, encoded by k141_93_142.
- Allantoin + H2O → Allantoate + H+ in the cytosol. Allantoinase (EC 3.5.2.5), encoded by k141_89_27.
- CO2 + 5,10-Methylenetetrahydrofolate + NADH + Ammonium → Glycine + NAD+ + 5,6,7,8-Tetrahydrofolate in the cytosol. Glycine cleavage system, cytosol (EC 1.4.4.2, 1.8.1.4, 2.1.2.10), encoded by k141_3_19.
- H+ + NADH + 2 Nitric oxide → H2O + Nitrous oxide + NAD+ in the cytosol. NADH:flavorubredoxin oxidoreductase (EC 1.7.1.14), encoded by k141_176_12 or (k141_118_31 and k141_176_12).
- H+ + Nitrous oxide + NADH → H2O + Nitrogen + NAD+ in the cytosol. Nitrous oxide reductase (nadh) (EC 1.7.99.6), encoded by k141_60_18.
- 5 H+ + 3 NADPH + Nitrite → 2 H2O + 3 NADP+ + Ammonium in the cytosol. Nitrite Reductase (NADPH) (EC 1.7.1.4), encoded by k141_113_4.
- 2 H+ [periplasm] + Nitrite [periplasm] + 3 Ubiquinol-8 [cytosol] → 2 H2O [periplasm] + Ammonium [periplasm] + 3 Ubiquinone-8 [cytosol]. Nitrite Reductase (Ubiquinole-8, periplasm), encoded by k141_152_62.
- 2 H+ [periplasm] + 3 Menaquinol 8 [cytosol] + Nitrite [periplasm] → 2 H2O [periplasm] + 3 Menaquinone 8 [cytosol] + Ammonium [periplasm]. Nitrite Reductase (Menaquinole-8, periplasm), encoded by k141_152_62.
- 4 H+ + 3 NADH + Nitrite → H2O + 3 NAD+ + Ammonium hydroxide in the cytosol. Nitrite reductase (NADH), encoded by k141_113_4.
- 4 H+ + 3 NADPH + Nitrite → H2O + 3 NADP+ + Ammonium hydroxide in the cytosol. Nitrite reductase (NADPH) (EC 1.7.1.4), encoded by k141_113_4.
- H2O + 2 H+ + (-)-Ureidoglycolate → CO2 + Glyoxylate + 2 Ammonium in the cytosol. Ureidoglycolate hydrolase (EC 3.5.1.116, 3.5.3.19), no gene assigned.
- L-Glutamate + H2O + NAD+ ⇌ 2-Oxoglutarate + 2 H+ + NADH + Ammonia in the cytosol. Glutamate dehydrogenase (NAD) (EC 1.4.1.2, 1.4.1.3, 1.4.1.4), encoded by k141_148_10.
- 2-Oxoglutarate + 2 Reduced ferredoxin + L-Glutamine + 2 H+ → 2 Oxidized ferredoxin + 2 L-Glutamate in the cytosol. L-glutamate ferredoxin oxidoreductase (EC 1.4.7.1), encoded by k141_135_17.